Biosynthesis of amino acids - Geoglobus acetivorans
KEGG pathway gac01230
Organism: Geoglobus acetivorans (Prokaryotes > Archaea > Methanobacteriota > Geoglobus)
Genes are placed on KEGG's reference pathway by orthology. The organism may not use every step.
Class: Pathway map

This map presents a modular architecture of the biosynthesis pathways of twenty amino acids, which may be viewed as consisting of the core part and its extensions. The core part is the KEGG module for conversion of three-carbon compounds from glyceraldehyde-3P to pyruvate, together with the pathways around serine and glycine. This KEGG module is the most conserved one in the KEGG MODULE database and is found in almost all the completely sequenced genomes. The extensions are the pathways containing the reaction modules RM001, RM033, RM032, and RM002 for biosynthesis of branched-chain amino acids (left) and basic amino acids (bottom), and the pathways for biosynthesis of histidine and aromatic amino acids (top right). It is interesting to note that the so-called essential amino acids that cannot be synthesized in human and other organisms generally appear in these extensions. Furthermore, the bottom extension of basic amino acids appears to be most divergent containing multiple pathways for lysine biosynthesis and multiple gene sets for arginine biosynthesis.

Valine/isoleucine biosynthesis, pyruvate => valine / 2-oxobutanoate => isoleucine (module M00019, complete in this genome):
(1) Pyruvate => (S)-2-Acetolactate. (S)-2-Acetolactate + CO2 <=> 2 Pyruvate (R00226, EC 2.2.1.6). Catalysed by acetolactate synthase I/II/III large subunit: GACE_0445, GACE_1272; acetolactate synthase I/III small subunit: GACE_0444.
(2) (S)-2-Acetolactate <=> 3-Hydroxy-3-methyl-2-oxobutanoic acid (R05071, EC 1.1.1.86). Catalysed by ketol-acid reductoisomerase: GACE_1522.
(3) 3-Hydroxy-3-methyl-2-oxobutanoic acid => (R)-2,3-Dihydroxy-3-methylbutanoate. (R)-2,3-Dihydroxy-3-methylbutanoate + NADP+ <=> 3-Hydroxy-3-methyl-2-oxobutanoic acid + NADPH + H+ (R04440, EC 1.1.1.86). Catalysed by ketol-acid reductoisomerase: GACE_1522.
- Alternative to steps 2-3: (S)-2-Acetolactate => (R)-2,3-Dihydroxy-3-methylbutanoate. (R)-2,3-Dihydroxy-3-methylbutanoate + NADP+ <=> (S)-2-Acetolactate + NADPH + H+ (R04439, EC 1.1.1.86). Catalysed by ketol-acid reductoisomerase: GACE_1522.
(4) (R)-2,3-Dihydroxy-3-methylbutanoate => 3-Methyl-2-oxobutanoic acid. (R)-2,3-Dihydroxy-3-methylbutanoate <=> 3-Methyl-2-oxobutanoic acid + H2O (R04441, EC 4.2.1.9). Catalysed by dihydroxy-acid dehydratase: GACE_0290.
(5) 3-Methyl-2-oxobutanoic acid <=> L-Valine. L-Valine + 2-Oxoglutarate <=> 3-Methyl-2-oxobutanoic acid + L-Glutamate (R01214, EC 2.6.1.42). Catalysed by branched-chain amino acid aminotransferase: GACE_1900.
(6) New starting compound: 2-Oxobutanoate => (S)-2-Aceto-2-hydroxybutanoate. Pyruvate + 2-Oxobutanoate <=> (S)-2-Aceto-2-hydroxybutanoate + CO2 (R08648, EC 2.2.1.6). Catalysed by acetolactate synthase I/II/III large subunit: GACE_0445, GACE_1272; acetolactate synthase I/III small subunit: GACE_0444.
(7) (S)-2-Aceto-2-hydroxybutanoate <=> (R)-3-Hydroxy-3-methyl-2-oxopentanoate (R05069, EC 1.1.1.86). Catalysed by ketol-acid reductoisomerase: GACE_1522.
(8) (R)-3-Hydroxy-3-methyl-2-oxopentanoate => (R)-2,3-Dihydroxy-3-methylpentanoate. (R)-2,3-Dihydroxy-3-methylpentanoate + NADP+ <=> (R)-3-Hydroxy-3-methyl-2-oxopentanoate + NADPH + H+ (R05068, EC 1.1.1.86). Catalysed by ketol-acid reductoisomerase: GACE_1522.
(9) (R)-2,3-Dihydroxy-3-methylpentanoate => (S)-3-Methyl-2-oxopentanoic acid. (R)-2,3-Dihydroxy-3-methylpentanoate <=> (S)-3-Methyl-2-oxopentanoic acid + H2O (R05070, EC 4.2.1.9). Catalysed by dihydroxy-acid dehydratase: GACE_0290.
(10) (S)-3-Methyl-2-oxopentanoic acid <=> L-Isoleucine. L-Isoleucine + 2-Oxoglutarate <=> (S)-3-Methyl-2-oxopentanoic acid + L-Glutamate (R02199, EC 2.6.1.42). Catalysed by branched-chain amino acid aminotransferase: GACE_1900.

Lysine biosynthesis, DAP aminotransferase pathway, aspartate => lysine (module M00527, complete in this genome):
(1) L-Aspartate => 4-Phospho-L-aspartate. ATP + L-Aspartate <=> ADP + 4-Phospho-L-aspartate (R00480, EC 2.7.2.4). Catalysed by aspartate kinase: GACE_0917.
(2) 4-Phospho-L-aspartate => L-Aspartate 4-semialdehyde. L-Aspartate 4-semialdehyde + Orthophosphate + NADP+ <=> 4-Phospho-L-aspartate + NADPH + H+ (R02291, EC 1.2.1.11). Catalysed by aspartate-semialdehyde dehydrogenase: GACE_1065.
(3) L-Aspartate 4-semialdehyde => (2S,4S)-4-Hydroxy-2,3,4,5-tetrahydrodipicolinate. L-Aspartate 4-semialdehyde + Pyruvate <=> (2S,4S)-4-Hydroxy-2,3,4,5-tetrahydrodipicolinate + H2O (R10147, EC 4.3.3.7). Catalysed by 4-hydroxy-tetrahydrodipicolinate synthase: GACE_1865.
(4) (2S,4S)-4-Hydroxy-2,3,4,5-tetrahydrodipicolinate => 2,3,4,5-Tetrahydrodipicolinate. 2,3,4,5-Tetrahydrodipicolinate + NAD+ + H2O <=> (2S,4S)-4-Hydroxy-2,3,4,5-tetrahydrodipicolinate + NADH + H+ (R04198, EC 1.17.1.8). Catalysed by 4-hydroxy-tetrahydrodipicolinate reductase: GACE_1869. Alternatively: 2,3,4,5-Tetrahydrodipicolinate + NADP+ + H2O <=> (2S,4S)-4-Hydroxy-2,3,4,5-tetrahydrodipicolinate + NADPH + H+ (R04199, EC 1.17.1.8). Catalysed by 4-hydroxy-tetrahydrodipicolinate reductase: GACE_1869.
(5) 2,3,4,5-Tetrahydrodipicolinate => LL-2,6-Diaminoheptanedioate. LL-2,6-Diaminoheptanedioate + 2-Oxoglutarate <=> 2,3,4,5-Tetrahydrodipicolinate + L-Glutamate + H2O (R07613, EC 2.6.1.83). Catalysed by LL-diaminopimelate aminotransferase: GACE_0125.
(6) LL-2,6-Diaminoheptanedioate <=> meso-2,6-Diaminoheptanedioate (R02735, EC 5.1.1.7). Catalysed by diaminopimelate epimerase: GACE_1492.
(7) meso-2,6-Diaminoheptanedioate => L-Lysine. meso-2,6-Diaminoheptanedioate <=> L-Lysine + CO2 (R00451, EC 4.1.1.20). Catalysed by diaminopimelate decarboxylase: GACE_0126.

Tryptophan biosynthesis, chorismate => tryptophan (module M00023, complete in this genome):
(1) Chorismate => Anthranilate. Chorismate + Ammonia <=> Anthranilate + Pyruvate + H2O (R00985, EC 4.1.3.27). Catalysed by anthranilate synthase component I: GACE_0551; anthranilate synthase component II: GACE_0550. Alternatively: Chorismate + L-Glutamine <=> Anthranilate + Pyruvate + L-Glutamate (R00986, EC 4.1.3.27). Catalysed by anthranilate synthase component I: GACE_0551; anthranilate synthase component II: GACE_0550.
(2) Anthranilate => N-(5-Phospho-D-ribosyl)anthranilate. N-(5-Phospho-D-ribosyl)anthranilate + Diphosphate <=> Anthranilate + 5-Phospho-alpha-D-ribose 1-diphosphate (R01073, EC 2.4.2.18). Catalysed by anthranilate phosphoribosyltransferase: GACE_0552.
(3) N-(5-Phospho-D-ribosyl)anthranilate <=> 1-(2-Carboxyphenylamino)-1-deoxy-D-ribulose 5-phosphate (R03509, EC 5.3.1.24). Catalysed by phosphoribosylanthranilate isomerase: GACE_0549.
(4) 1-(2-Carboxyphenylamino)-1-deoxy-D-ribulose 5-phosphate => Indoleglycerol phosphate. 1-(2-Carboxyphenylamino)-1-deoxy-D-ribulose 5-phosphate <=> Indoleglycerol phosphate + CO2 + H2O (R03508, EC 4.1.1.48). Catalysed by indole-3-glycerol phosphate synthase: GACE_0553.
(5) Indoleglycerol phosphate => L-Tryptophan. L-Serine + Indoleglycerol phosphate <=> L-Tryptophan + D-Glyceraldehyde 3-phosphate + H2O (R02722, EC 4.2.1.20). Catalysed by tryptophan synthase alpha chain: GACE_0547; tryptophan synthase beta chain: GACE_0548; tryptophan synthase beta chain: GACE_1367.

Ornithine biosynthesis, glutamate => ornithine (module M00028, complete in this genome):
(1) L-Glutamate => N-Acetyl-L-glutamate. Acetyl-CoA + L-Glutamate <=> CoA + N-Acetyl-L-glutamate (R00259, EC 2.3.1.1). Catalysed by glutamate N-acetyltransferase / amino-acid N-acetyltransferase: GACE_0930.
(2) N-Acetyl-L-glutamate => N-Acetyl-L-glutamate 5-phosphate. ATP + N-Acetyl-L-glutamate <=> ADP + N-Acetyl-L-glutamate 5-phosphate (R02649, EC 2.7.2.8). Catalysed by acetylglutamate kinase: GACE_0517.
(3) N-Acetyl-L-glutamate 5-phosphate => N-Acetyl-L-glutamate 5-semialdehyde. N-Acetyl-L-glutamate 5-semialdehyde + Orthophosphate + NADP+ <=> N-Acetyl-L-glutamate 5-phosphate + NADPH + H+ (R03443, EC 1.2.1.38). Catalysed by N-acetyl-gamma-glutamyl-phosphate reductase: GACE_0054.
(4) N-Acetyl-L-glutamate 5-semialdehyde => N-Acetylornithine. N-Acetylornithine + 2-Oxoglutarate <=> N-Acetyl-L-glutamate 5-semialdehyde + L-Glutamate (R02283, EC 2.6.1.11). Catalysed by acetylornithine/N-succinyldiaminopimelate aminotransferase: GACE_1080.
(5) N-Acetylornithine => L-Ornithine. N-Acetylornithine + H2O <=> Acetate + L-Ornithine (R00669, EC 3.5.1.16). Catalysed by acetylornithine deacetylase: GACE_1493. Alternatively: N-Acetylornithine + L-Glutamate <=> L-Ornithine + N-Acetyl-L-glutamate (R02282, EC 2.3.1.35). Catalysed by glutamate N-acetyltransferase / amino-acid N-acetyltransferase: GACE_0930.

Isoleucine biosynthesis, pyruvate => 2-oxobutanoate (module M00535, complete in this genome):
(1) Pyruvate => (R)-2-Methylmalate. Acetyl-CoA + Pyruvate + H2O <=> (R)-2-Methylmalate + CoA (R07399, EC 2.3.3.21). Catalysed by (R)-citramalate synthase: GACE_1212.
(2) (R)-2-Methylmalate => 2-Methylmaleate. (R)-2-Methylmalate <=> 2-Methylmaleate + H2O (R03896, EC 4.2.1.35). Catalysed by 3-isopropylmalate/(R)-2-methylmalate dehydratase large subunit: GACE_0922, GACE_1998; 3-isopropylmalate/(R)-2-methylmalate dehydratase small subunit: GACE_1075, GACE_1829.
(3) 2-Methylmaleate => D-erythro-3-Methylmalate. 2-Methylmaleate + H2O <=> D-erythro-3-Methylmalate (R03898, EC 4.2.1.35). Catalysed by 3-isopropylmalate/(R)-2-methylmalate dehydratase large subunit: GACE_0922, GACE_1998; 3-isopropylmalate/(R)-2-methylmalate dehydratase small subunit: GACE_1075, GACE_1829.
(4) D-erythro-3-Methylmalate => 2-Oxobutanoate. 2-Oxobutanoate + CO2 + NADH + H+ <=> D-erythro-3-Methylmalate + NAD+ (R00994, EC 1.1.1.85). Catalysed by 3-isopropylmalate dehydrogenase: GACE_1828.

Pentose phosphate pathway, archaea, fructose-6P => ribose-5P (module M00580, complete in this genome):
(1) D-Fructose 6-phosphate <=> D-arabino-Hex-3-ulose 6-phosphate. D-arabino-Hex-3-ulose 6-phosphate <=> D-Fructose 6-phosphate (R05339, EC 5.3.1.27). Catalysed by 6-phospho-3-hexuloisomerase: GACE_0818; 3-hexulose-6-phosphate synthase / 6-phospho-3-hexuloisomerase: GACE_0250.
(2) D-arabino-Hex-3-ulose 6-phosphate <=> D-Ribulose 5-phosphate. D-Ribulose 5-phosphate + Formaldehyde <=> D-arabino-Hex-3-ulose 6-phosphate (R05338, EC 4.1.2.43). Catalysed by bifunctional enzyme Fae/Hps: GACE_2158; 3-hexulose-6-phosphate synthase / 6-phospho-3-hexuloisomerase: GACE_0250.
(3) D-Ribulose 5-phosphate <=> D-Ribose 5-phosphate. D-Ribose 5-phosphate <=> D-Ribulose 5-phosphate (R01056, EC 5.3.1.6). Catalysed by ribose 5-phosphate isomerase A: GACE_1551.

Arginine biosynthesis, ornithine => arginine (module M00844, complete in this genome):
(1) Carbamoyl phosphate + L-Ornithine => L-Citrulline. Carbamoyl phosphate + L-Ornithine <=> Orthophosphate + L-Citrulline (R01398, EC 2.1.3.3). Catalysed by ornithine carbamoyltransferase: GACE_0365.
(2) L-Citrulline + L-Aspartate => N-(L-Arginino)succinate. ATP + L-Citrulline + L-Aspartate <=> AMP + Diphosphate + N-(L-Arginino)succinate (R01954, EC 6.3.4.5). Catalysed by argininosuccinate synthase: GACE_0349.
(3) N-(L-Arginino)succinate => L-Arginine + Fumarate. N-(L-Arginino)succinate <=> Fumarate + L-Arginine (R01086, EC 4.3.2.1). Catalysed by argininosuccinate lyase: GACE_0116.

Lysine biosynthesis, succinyl-DAP pathway, aspartate => lysine (module M00016, partly present):
(1) L-Aspartate => 4-Phospho-L-aspartate. Reaction R00480 (GACE_0917), as in step 1 of module M00527.
(2) 4-Phospho-L-aspartate => L-Aspartate 4-semialdehyde. Reaction R02291 (GACE_1065), as in step 2 of module M00527.
(3) L-Aspartate 4-semialdehyde => (2S,4S)-4-Hydroxy-2,3,4,5-tetrahydrodipicolinate. Reaction R10147 (GACE_1865), as in step 3 of module M00527.
(4) (2S,4S)-4-Hydroxy-2,3,4,5-tetrahydrodipicolinate => 2,3,4,5-Tetrahydrodipicolinate. Reaction R04198 (GACE_1869), as in step 4 of module M00527. Alternatively: Reaction R04199 (GACE_1869), as in step 4 of module M00527.
(5) 2,3,4,5-Tetrahydrodipicolinate => N-Succinyl-2-L-amino-6-oxoheptanedioate. Reaction R04365. No gene is listed for this step.
(6) N-Succinyl-2-L-amino-6-oxoheptanedioate => N-Succinyl-LL-2,6-diaminoheptanedioate. N-Succinyl-LL-2,6-diaminoheptanedioate + 2-Oxoglutarate <=> N-Succinyl-2-L-amino-6-oxoheptanedioate + L-Glutamate (R04475, EC 2.6.1.17). Catalysed by acetylornithine/N-succinyldiaminopimelate aminotransferase: GACE_1080.
(7) N-Succinyl-LL-2,6-diaminoheptanedioate => LL-2,6-Diaminoheptanedioate. N-Succinyl-LL-2,6-diaminoheptanedioate + H2O <=> Succinate + LL-2,6-Diaminoheptanedioate (R02734, EC 3.5.1.18). Catalysed by succinyl-diaminopimelate desuccinylase: GACE_0003, GACE_1070.
(8) LL-2,6-Diaminoheptanedioate => meso-2,6-Diaminoheptanedioate. Reaction R02735 (GACE_1492), as in step 6 of module M00527.
(9) meso-2,6-Diaminoheptanedioate => L-Lysine. Reaction R00451 (GACE_0126), as in step 7 of module M00527.

Histidine biosynthesis, PRPP => histidine (module M00026, partly present):
(1) 5-Phospho-alpha-D-ribose 1-diphosphate => 1-(5-Phospho-D-ribosyl)-ATP. 1-(5-Phospho-D-ribosyl)-ATP + Diphosphate <=> ATP + 5-Phospho-alpha-D-ribose 1-diphosphate (R01071, EC 2.4.2.17). Catalysed by ATP phosphoribosyltransferase: GACE_0562.
(2) 1-(5-Phospho-D-ribosyl)-ATP => Phosphoribosyl-AMP. 1-(5-Phospho-D-ribosyl)-ATP + H2O <=> Phosphoribosyl-AMP + Diphosphate (R04035, EC 3.6.1.31). Catalysed by phosphoribosyl-ATP pyrophosphohydrolase: GACE_0302.
(3) Phosphoribosyl-AMP => 5-(5-Phospho-D-ribosylaminoformimino)-1-(5-phosphoribosyl)-imidazole-4-carboxamide. Phosphoribosyl-AMP + H2O <=> 5-(5-Phospho-D-ribosylaminoformimino)-1-(5-phosphoribosyl)-imidazole-4-carboxamide (R04037, EC 3.5.4.19). Catalysed by phosphoribosyl-AMP cyclohydrolase: GACE_1613.
(4) 5-(5-Phospho-D-ribosylaminoformimino)-1-(5-phosphoribosyl)-imidazole-4-carboxamide <=> N-(5'-Phospho-D-1'-ribulosylformimino)-5-amino-1-(5''-phospho-D-ribosyl)-4-imidazolecarboxamide (R04640, EC 5.3.1.16). Catalysed by phosphoribosylformimino-5-aminoimidazole carboxamide ribotide isomerase: GACE_1911, GACE_2216.
(5) N-(5'-Phospho-D-1'-ribulosylformimino)-5-amino-1-(5''-phospho-D-ribosyl)-4-imidazolecarboxamide => D-erythro-1-(Imidazol-4-yl)glycerol 3-phosphate. N-(5'-Phospho-D-1'-ribulosylformimino)-5-amino-1-(5''-phospho-D-ribosyl)-4-imidazolecarboxamide + L-Glutamine <=> D-erythro-1-(Imidazol-4-yl)glycerol 3-phosphate + 1-(5'-Phosphoribosyl)-5-amino-4-imidazolecarboxamide + L-Glutamate (R04558, EC 4.3.2.10). Catalysed by imidazole glycerol-phosphate synthase subunit HisF: GACE_1590; imidazole glycerol-phosphate synthase subunit HisH: GACE_0315.
(6) D-erythro-1-(Imidazol-4-yl)glycerol 3-phosphate => 3-(Imidazol-4-yl)-2-oxopropyl phosphate. D-erythro-1-(Imidazol-4-yl)glycerol 3-phosphate <=> 3-(Imidazol-4-yl)-2-oxopropyl phosphate + H2O (R03457, EC 4.2.1.19). Catalysed by imidazoleglycerol-phosphate dehydratase: GACE_2215.
(7) 3-(Imidazol-4-yl)-2-oxopropyl phosphate => L-Histidinol phosphate. L-Histidinol phosphate + 2-Oxoglutarate <=> 3-(Imidazol-4-yl)-2-oxopropyl phosphate + L-Glutamate (R03243, EC 2.6.1.9). Catalysed by histidinol-phosphate aminotransferase: GACE_0272, GACE_1674.
(8) L-Histidinol phosphate => L-Histidinol. Reaction R03013. No gene is listed for this step.
(9) L-Histidinol => L-Histidinal. L-Histidinol + NAD+ <=> L-Histidinal + NADH + H+ (R03012, EC 1.1.1.23). Catalysed by histidinol dehydrogenase: GACE_1474.
(10) L-Histidinal => L-Histidine. L-Histidinal + H2O + NAD+ <=> L-Histidine + NADH + H+ (R01163, EC 1.1.1.23). Catalysed by histidinol dehydrogenase: GACE_1474.

Glycolysis, core module involving three-carbon compounds (module M00002, partly present):
(1) Glycerone phosphate <=> D-Glyceraldehyde 3-phosphate. D-Glyceraldehyde 3-phosphate <=> Glycerone phosphate (R01015, EC 5.3.1.1). Catalysed by triosephosphate isomerase (TIM): GACE_2159.
(2) D-Glyceraldehyde 3-phosphate <=> 3-Phospho-D-glyceroyl phosphate. D-Glyceraldehyde 3-phosphate + Orthophosphate + NAD+ <=> 3-Phospho-D-glyceroyl phosphate + NADH + H+ (R01061, EC 1.2.1.59). Catalysed by glyceraldehyde-3-phosphate dehydrogenase (NAD(P)+) (phosphorylating): GACE_0477. Alternatively: D-Glyceraldehyde 3-phosphate + Orthophosphate + NADP+ <=> 3-Phospho-D-glyceroyl phosphate + NADPH + H+ (R01063, EC 1.2.1.59). Catalysed by glyceraldehyde-3-phosphate dehydrogenase (NAD(P)+) (phosphorylating): GACE_0477.
(3) 3-Phospho-D-glyceroyl phosphate <=> 3-Phospho-D-glycerate. ATP + 3-Phospho-D-glycerate <=> ADP + 3-Phospho-D-glyceroyl phosphate (R01512, EC 2.7.2.3). Catalysed by phosphoglycerate kinase: GACE_1063.
(4) 3-Phospho-D-glycerate <=> 2-Phospho-D-glycerate. 2-Phospho-D-glycerate <=> 3-Phospho-D-glycerate (R01518, EC 5.4.2.12). Catalysed by 2,3-bisphosphoglycerate-independent phosphoglycerate mutase: GACE_0373, GACE_1916.
(5) 2-Phospho-D-glycerate <=> Phosphoenolpyruvate. 2-Phospho-D-glycerate <=> Phosphoenolpyruvate + H2O (R00658, EC 4.2.1.11). Catalysed by enolase 1/2/3: GACE_1602.
(6) Phosphoenolpyruvate => Pyruvate. Reaction R00200. No gene is listed for this step.

Shikimate pathway, phosphoenolpyruvate + erythrose-4P => chorismate (module M00022, partly present):
(1) Phosphoenolpyruvate + D-Erythrose 4-phosphate => 2-Dehydro-3-deoxy-D-arabino-heptonate 7-phosphate. Reaction R01826. No gene is listed for this step.
(2) 2-Dehydro-3-deoxy-D-arabino-heptonate 7-phosphate => 3-Dehydroquinate. Reaction R03083. No gene is listed for this step.
(3) 3-Dehydroquinate => 3-Dehydroshikimate. 3-Dehydroquinate <=> 3-Dehydroshikimate + H2O (R03084, EC 4.2.1.10). Catalysed by 3-dehydroquinate dehydratase I: GACE_1228.
(4) 3-Dehydroshikimate => Shikimate. Shikimate + NADP+ <=> 3-Dehydroshikimate + NADPH + H+ (R02413, EC 1.1.1.25). Catalysed by shikimate dehydrogenase: GACE_1420.
(5) Shikimate => Shikimate 3-phosphate. ATP + Shikimate <=> ADP + Shikimate 3-phosphate (R02412, EC 2.7.1.71). Catalysed by shikimate kinase: GACE_2060.
(6) Shikimate 3-phosphate => 5-O-(1-Carboxyvinyl)-3-phosphoshikimate. Phosphoenolpyruvate + Shikimate 3-phosphate <=> Orthophosphate + 5-O-(1-Carboxyvinyl)-3-phosphoshikimate (R03460, EC 2.5.1.19). Catalysed by 3-phosphoshikimate 1-carboxyvinyltransferase: GACE_0034.
(7) 5-O-(1-Carboxyvinyl)-3-phosphoshikimate => Chorismate. 5-O-(1-Carboxyvinyl)-3-phosphoshikimate <=> Chorismate + Orthophosphate (R01714, EC 4.2.3.5). Catalysed by chorismate synthase: GACE_0033.

Methionine biosynthesis, aspartate => homoserine => methionine (module M00017, partly present):
(1) L-Aspartate => 4-Phospho-L-aspartate. Reaction R00480 (GACE_0917), as in step 1 of module M00527.
(2) 4-Phospho-L-aspartate => L-Aspartate 4-semialdehyde. Reaction R02291 (GACE_1065), as in step 2 of module M00527.
(3) L-Aspartate 4-semialdehyde => L-Homoserine. L-Homoserine + NAD+ <=> L-Aspartate 4-semialdehyde + NADH + H+ (R01773, EC 1.1.1.3). Catalysed by homoserine dehydrogenase: GACE_1898. Alternatively: L-Homoserine + NADP+ <=> L-Aspartate 4-semialdehyde + NADPH + H+ (R01775, EC 1.1.1.3). Catalysed by homoserine dehydrogenase: GACE_1898.
(4) L-Homoserine => O-Succinyl-L-homoserine. Reaction R01777. No gene is listed for this step.
(5) O-Succinyl-L-homoserine => L-Cystathionine. Reaction R03260. No gene is listed for this step.
(6) From the product of step 3: L-Homoserine => O-Phospho-L-homoserine. Reaction R01771. No gene is listed for this step.
(7) O-Phospho-L-homoserine => L-Cystathionine. Reaction R13363. No gene is listed for this step.
(8) L-Cystathionine => L-Homocysteine. Reaction R01286. No gene is listed for this step.
(9) L-Homocysteine => L-Methionine. 5-Methyltetrahydropteroyltri-L-glutamate + L-Homocysteine <=> Tetrahydropteroyltri-L-glutamate + L-Methionine (R04405, EC 2.1.1.14). Catalysed by 5-methyltetrahydropteroyltriglutamate--homocysteine methyltransferase: GACE_1033.

Serine biosynthesis, glycerate-3P => serine (module M00020, partly present):
(1) 3-Phospho-D-glycerate <=> 3-Phosphonooxypyruvate. 3-Phospho-D-glycerate + NAD+ <=> 3-Phosphonooxypyruvate + NADH + H+ (R01513, EC 1.1.1.95). Catalysed by D-3-phosphoglycerate dehydrogenase / 2-oxoglutarate reductase: GACE_0572.
(2) 3-Phosphonooxypyruvate <=> O-Phospho-L-serine. Reaction R04173. No gene is listed for this step.
(3) O-Phospho-L-serine => L-Serine. O-Phospho-L-serine + H2O <=> L-Serine + Orthophosphate (R00582, EC 3.1.3.3). Catalysed by phosphoserine phosphatase: GACE_1880.

Citrate cycle, first carbon oxidation, oxaloacetate => 2-oxoglutarate (module M00010, partly present):
(1) Oxaloacetate + Acetyl-CoA => Citrate. Citrate + CoA <=> Acetyl-CoA + H2O + Oxaloacetate (R00351, EC 2.3.3.1, 2.3.3.5). Catalysed by citrate synthase: GACE_0124.
(2) Citrate => Isocitrate. Reaction R01325 then R01900 or R01324. No gene is listed for this step.
(3) Isocitrate => 2-Oxoglutarate. Isocitrate + NADP+ <=> Oxalosuccinate + NADPH + H+ (R01899, EC 1.1.1.42). Catalysed by isocitrate dehydrogenase: GACE_0933. Then: Oxalosuccinate <=> 2-Oxoglutarate + CO2 (R00268, EC 1.1.1.42). Catalysed by isocitrate dehydrogenase: GACE_0933. Alternatively: Isocitrate + NADP+ <=> 2-Oxoglutarate + CO2 + NADPH + H+ (R00267, EC 1.1.1.42). Catalysed by isocitrate dehydrogenase: GACE_0933.

Further reactions:
- N-Acetyl-L-citrulline => L-Citrulline. N-Acetyl-L-citrulline + H2O <=> Acetate + L-Citrulline (R09107, EC 3.5.1.16). Catalysed by acetylornithine deacetylase: GACE_1493.
- L-Threonine => 2-Oxobutanoate. L-Threonine <=> 2-Oxobutanoate + Ammonia (R00996, EC 4.3.1.19). Catalysed by threonine dehydratase: GACE_2028.
- L-Methionine => S-Adenosyl-L-methionine. Orthophosphate + Diphosphate + S-Adenosyl-L-methionine <=> ATP + L-Methionine + H2O (R00177, EC 2.5.1.6). Catalysed by S-adenosylmethionine synthetase: GACE_0809.
- O-Phospho-L-homoserine => L-Threonine. O-Phospho-L-homoserine + H2O <=> L-Threonine + Orthophosphate (R01466, EC 4.2.3.1). Catalysed by threonine synthase: GACE_0353, GACE_1099.
- D-Fructose 1,6-bisphosphate <=> D-Glyceraldehyde 3-phosphate. D-Fructose 1,6-bisphosphate <=> Glycerone phosphate + D-Glyceraldehyde 3-phosphate (R01068, EC 4.1.2.13). Catalysed by fructose 1,6-bisphosphate aldolase/phosphatase: GACE_2256; fructose-bisphosphate aldolase, class I: GACE_1230; fructose-bisphosphate aldolase / 2-amino-3,7-dideoxy-D-threo-hept-6-ulosonate synthase: GACE_1261.
- (S)-1-Pyrroline-5-carboxylate => L-Proline. L-Proline + NADP+ <=> (S)-1-Pyrroline-5-carboxylate + NADPH + H+ (R01251, EC 1.5.1.2). Catalysed by pyrroline-5-carboxylate reductase: GACE_2191.
- Chorismate <=> Prephenate (R01715, EC 5.4.99.5). Catalysed by chorismate mutase / prephenate dehydratase: GACE_1227.
- Prephenate => Phenylpyruvate. Prephenate <=> Phenylpyruvate + H2O + CO2 (R01373, EC 4.2.1.51). Catalysed by chorismate mutase / prephenate dehydratase: GACE_1227.
- Phenylpyruvate => L-Phenylalanine. L-Phenylalanine + 2-Oxoglutarate <=> Phenylpyruvate + L-Glutamate (R00694, EC 2.6.1.1, 2.6.1.9). Catalysed by aspartate aminotransferase: GACE_1453; histidinol-phosphate aminotransferase: GACE_0272, GACE_1674.
- 3-(4-Hydroxyphenyl)pyruvate => L-Tyrosine. L-Tyrosine + 2-Oxoglutarate <=> 3-(4-Hydroxyphenyl)pyruvate + L-Glutamate (R00734, EC 2.6.1.1, 2.6.1.9). Catalysed by aspartate aminotransferase: GACE_1453; histidinol-phosphate aminotransferase: GACE_0272, GACE_1674.
- L-Arogenate => L-Phenylalanine. L-Arogenate <=> L-Phenylalanine + H2O + CO2 (R00691, EC 4.2.1.51). Catalysed by chorismate mutase / prephenate dehydratase: GACE_1227.
- D-Ribose 5-phosphate => 5-Phospho-alpha-D-ribose 1-diphosphate. ATP + D-Ribose 5-phosphate <=> AMP + 5-Phospho-alpha-D-ribose 1-diphosphate (R01049, EC 2.7.6.1). Catalysed by ribose-phosphate pyrophosphokinase: GACE_1912, GACE_2145.
- Pyruvate => Oxaloacetate. ATP + Pyruvate + HCO3- <=> ADP + Orthophosphate + Oxaloacetate (R00344, EC 6.4.1.1). Catalysed by pyruvate carboxylase subunit A: GACE_0561; pyruvate carboxylase subunit B: GACE_1545.
- 3-Methyl-2-oxobutanoic acid => alpha-Isopropylmalate. alpha-Isopropylmalate + CoA <=> Acetyl-CoA + 3-Methyl-2-oxobutanoic acid + H2O (R01213, EC 2.3.3.13). Catalysed by 2-isopropylmalate synthase: GACE_0436.
- alpha-Isopropylmalate => (2R,3S)-3-Isopropylmalate. (2R,3S)-3-Isopropylmalate <=> alpha-Isopropylmalate (R10170, EC 4.2.1.33). Catalysed by 3-isopropylmalate/(R)-2-methylmalate dehydratase large subunit: GACE_0922, GACE_1998; 3-isopropylmalate/(R)-2-methylmalate dehydratase small subunit: GACE_1075, GACE_1829.
- (2R,3S)-3-Isopropylmalate => 4-Methyl-2-oxopentanoate. (2R,3S)-3-Isopropylmalate + NAD+ <=> 4-Methyl-2-oxopentanoate + CO2 + NADH + H+ (R10052, EC 1.1.1.85). Catalysed by 3-isopropylmalate dehydrogenase: GACE_1828.
- L-Aspartate <=> Oxaloacetate. L-Aspartate + 2-Oxoglutarate <=> Oxaloacetate + L-Glutamate (R00355, EC 2.6.1.1). Catalysed by aspartate aminotransferase: GACE_1453.
- L-Aspartate => L-Asparagine. ATP + L-Aspartate + L-Glutamine + H2O <=> AMP + Diphosphate + L-Asparagine + L-Glutamate (R00578, EC 6.3.5.4). Catalysed by asparagine synthase (glutamine-hydrolysing): GACE_0753.
- L-Glutamate => L-Glutamine. ATP + L-Glutamate + Ammonia <=> ADP + Orthophosphate + L-Glutamine (R00253, EC 6.3.1.2). Catalysed by glutamine synthetase: GACE_0277.
- Glycine <=> L-Serine. 5,10-Methylenetetrahydrofolate + Glycine + H2O <=> Tetrahydrofolate + L-Serine (R00945, EC 2.1.2.1). Catalysed by glycine hydroxymethyltransferase: GACE_1836.
- L-Serine => Pyruvate. L-Serine <=> Pyruvate + Ammonia (R00220, EC 4.3.1.19). Catalysed by threonine dehydratase: GACE_2028.
- (S)-1-Pyrroline-5-carboxylate => L-Proline. L-Proline + NAD+ <=> (S)-1-Pyrroline-5-carboxylate + NADH + H+ (R01248, EC 1.5.1.2). Catalysed by pyrroline-5-carboxylate reductase: GACE_2191.
- L-Histidinol => L-Histidine. L-Histidinol + 2 NAD+ + H2O <=> L-Histidine + 2 NADH + 2 H+ (R01158, EC 1.1.1.23). Catalysed by histidinol dehydrogenase: GACE_1474.
- L-Leucine <=> 4-Methyl-2-oxopentanoate. L-Leucine + 2-Oxoglutarate <=> 4-Methyl-2-oxopentanoate + L-Glutamate (R01090, EC 2.6.1.42). Catalysed by branched-chain amino acid aminotransferase: GACE_1900.

Modules complete in this genome:
- Lysine biosynthesis, DAP aminotransferase pathway, aspartate => lysine (M00527)
- Valine/isoleucine biosynthesis, pyruvate => valine / 2-oxobutanoate => isoleucine (M00019)
- Tryptophan biosynthesis, chorismate => tryptophan (M00023)
- Ornithine biosynthesis, glutamate => ornithine (M00028)
- PRPP biosynthesis, ribose-5P => PRPP (M00005)
- Isoleucine biosynthesis, pyruvate => 2-oxobutanoate (M00535)
- Isoleucine biosynthesis, threonine => 2-oxobutanoate => isoleucine (M00570)
- Pentose phosphate pathway, archaea, fructose-6P => ribose-5P (M00580)
- Leucine biosynthesis, 2-oxoisovalerate => 2-oxoisocaproate (M00432)
- Arginine biosynthesis, ornithine => arginine (M00844)
